# Novobiocin biosynthesis - Helicobacter pylori UM037
KEGG pathway hpyi00401
Organism: Helicobacter pylori UM037 (Prokaryotes > Bacteria > Campylobacterota > Helicobacter)
Derived from the reference map by orthology, which does not show that the pathway is active here.
Class: Metabolism > Biosynthesis of other secondary metabolites

## Reactions
L-Tyrosine <=> 3-(4-Hydroxyphenyl)pyruvate. L-Tyrosine + 2-Oxoglutarate <=> 3-(4-Hydroxyphenyl)pyruvate + L-Glutamate (R00734, EC 2.6.1.1). Catalysed by aspartate aminotransferase: K750_05660.
Prephenate => 3-(4-Hydroxyphenyl)pyruvate. Prephenate + NAD+ <=> 3-(4-Hydroxyphenyl)pyruvate + CO2 + NADH + H+ (R01728, EC 1.3.1.12). Catalysed by prephenate dehydrogenase: K750_01510.
